Lysine Degradation (SMP0385278)

Organism: Proteus mirabilis ATCC 29906
Category: Metabolite Pathway / Metabolic
Propagated by homology from SMP0000795

Description
Lysine is an essential amino acid used in protein synthesis. Lysine can be transported into the cell by probable cadaverine (also known as lysine antiporter). Once inside the cell, lysine is decarboxylated by lysine decarboxylase to cadaverine. Cadaverine can then exit the cell via the same type of transporter as lysine (probable cadaverine). Alternatively, lysine can be produced during lysine biosynthesis (from aspartic acid) inside the cell and used in the same pathway.